Reactions with no subsystem in Brevibacillus brevis (strain 47 / JCM 6285 / NBRC 100599) (part 5 of 6)
Subsystem of Path2Models BMID000000140678, a genome-scale metabolic model of Brevibacillus brevis (strain 47 / JCM 6285 / NBRC 100599). It holds 763 reactions and 588 genes.

520. plastocyanin:ferredoxin oxidoreductase (light-dependent), EC 1.97.1.12
   reduced ferredoxin + an oxidized plastocyanin <-> oxidized ferredoxin + hnu + a reduced plastocyanin  (intracellular)

521. MNXR26753_i, EC 1.10.3.9
   2 plastoquinol-9 + dioxygen <-> 2 plastoquinone-9 + 2 H2O + 4 hnu  (intracellular)

522. Plastoquinol:oxidized-plastocyanin oxidoreductase, EC 1.10.9.1, 1.10.99.1
   2 H(+) + plastoquinol-9 + 2 an oxidized plastocyanin <-> 4 H(+) + plastoquinone-9 + 2 a reduced plastocyanin  (intracellular)

523. MNXR64187_i, EC 6.2.1.5
   ADP + phosphate + succinyl-CoA <-> CoA + succinate(2-) + ATP  (intracellular)
   Genes: MetaCyc_GHYS_3625_MONOMER or MetaCyc_GHYS_3626_MONOMER

524. MNXR52112_i, EC 1.3.5.4
   succinate(2-) + a menaquinone <-> a menaquinol + fumarate(2-)  (intracellular)
   Genes: MetaCyc_GHYS_1797_MONOMER

525. MNXR63934_i, EC 1.3.5.3
   protoporphyrinogen(2-) + 3 a menaquinone <-> 3 a menaquinol + Protoporphyrin  (intracellular)

526. MNXR52452_i, EC 1.1.5.4
   a menaquinol + oxaloacetate <-> a menaquinone + (S)-malate  (intracellular)

527. MNXR37177_i, EC 1.1.5.4
   a quinone + (S)-malate <-> a quinol + oxaloacetate  (intracellular)
   Genes: MetaCyc_GHYS_5786_MONOMER or MetaCyc_GHYS_6018_MONOMER

528. MNXR22505_i, EC 4.3.2.1
   L-canavanine + fumarate(2-) <-> canavaninosuccinate  (intracellular)
   Genes: MetaCyc_GHYS_4681_MONOMER or MetaCyc_GHYS_5355_MONOMER or MetaCyc_GHYS_5463_MONOMER

529. RXN-14049
   L-homoserine zwitterion <-> H(+) + 2-aminobut-2-enoate: C4H6NO2 + H2O  (intracellular)
   Genes: MetaCyc_GHYS_4945_MONOMER

530. RXN-14048
   L-cystathionine dizwitterion <-> H(+) + 2-aminobut-2-enoate: C4H6NO2 + L-cysteine zwitterion  (intracellular)
   Genes: MetaCyc_GHYS_4945_MONOMER

531. MNXR21031_i
   (5-hydroxyindol-3-yl)acetaldehyde + L-cysteine zwitterion <-> 5-hydroxyindole thiazolidine carboxylate + H2O  (intracellular)

532. MNXR20243_i, EC 2.5.1.-
   O-phosphonato-L-homoserine(2-) + L-cysteine zwitterion <-> L-cystathionine dizwitterion + phosphate  (intracellular)
   Genes: MetaCyc_GHYS_3146_MONOMER

533. MNXR37072_i, EC 4.4.1.-
   H2O + cystine zwitterion <-> NH4(+) + pyruvate + 3-disulfanyl-L-alanine zwitterion  (intracellular)
   Genes: MetaCyc_GHYS_4945_MONOMER

534. N-carbamoyl-L-amino acid amidohydrolase, EC 3.5.1.87
   CO(2) + NH4(+) + an L-amino acid <-> N-carbamoyl-L-amino acid + H2O  (intracellular)
   Genes: MetaCyc_GHYS_1443_MONOMER or MetaCyc_GHYS_2685_MONOMER

535. MNXR57681_i, EC 3.5.1.-, 3.5.1.19
   pyrazinecarboxamide + H2O <-> pyrazine-2-carboxylate + NH4(+)  (intracellular)
   Genes: MetaCyc_GHYS_1215_MONOMER

536. MNXR21404_i
   H(+) + N-acetylmuramoyl-L-alanyl-D-glutamyl-L-lysyl-D-alanine-diphosphoundecaprenyl-N-acetylglucosamine + NH4(+) <-> H(+) + N-acetylmuramoyl-L-alanyl-D-isoglutaminyl-L-lysyl-D-alanyl-diphosphoundecaprenyl-N-acetylglucosamine + H2O  (intracellular)

537. MNXR21403_i, EC 6.3.1.12
   H(+) + N-acetylmuramoyl-L-alanyl-D-isoglutaminyl-N-(β-D-asparatyl)-L-lysyl-D-alanine-diphosphoundecaprenyl-N-acetylglucosamine + ADP + phosphate <-> N-acetylmuramoyl-L-alanyl-D-isoglutaminyl-L-lysyl-D-alanyl-diphosphoundecaprenyl-N-acetylglucosamine + ATP + D-aspartate(1-)  (intracellular)

538. RXN-14033
   alpha-aminobutyric acid + H2O <-> 2-oxobutanoate + NH4(+) + 2 H(+)  (intracellular)
   Genes: MetaCyc_GHYS_4945_MONOMER or MetaCyc_GHYS_5715_MONOMER

539. 2-Acetolactate pyruvate-lyase (carboxylating), EC 2.2.1.6
   pyruvate + 2-Hydroxyethyl-ThPP <-> H(+) + 2-acetyllactate + Thiamine diphosphate  (intracellular)
   Genes: BBR47_16180 or BBR47_16190

540. MNXR57101_i, EC 2.7.6.2
   H(+) + AMP + Thiamine diphosphate <-> ATP + thiamine(1+)  (intracellular)
   Genes: MetaCyc_GHYS_5709_MONOMER

541. MNXR5047_i, EC 3.1.3.2
   H2O + thiamine(1+) monophosphate(2-) <-> thiamine(1+) + phosphate  (intracellular)
   Genes: MetaCyc_GHYS_969_MONOMER

542. 3-mercaptopyruvate:cyanide sulfurtransferase, EC 2.8.1.2
   H(+) + pyruvate + isothiocyanic acid <-> H(+) + 3-mercaptopyruvate + hydrogen cyanide  (intracellular)
   Genes: MetaCyc_GHYS_2344_MONOMER

543. MNXR22557_i
   pyruvate + hydroxylamine <-> H2O + pyruvate oxime  (intracellular)

544. MNXR61613_i, EC 2.7.3.9
   pyruvate + 3'-phospho-L-histidine <-> a [protein]-L-histidine + phosphoenolpyruvate  (intracellular)
   Genes: MetaCyc_GHYS_69_MONOMER or MetaCyc_GHYS_5808_MONOMER or MetaCyc_GHYS_6011_MONOMER

545. MNXR19579_i, EC 2.7.13.3
   H(+) + a protein N-phospho-L-histidine + ADP <-> ATP + a [protein]-L-histidine  (intracellular)
   Genes: MetaCyc_GHYS_453_MONOMER or MetaCyc_GHYS_5415_MONOMER or MetaCyc_GHYS_6085_MONOMER

546. MNXR62005_i, EC 2.7.1.69
   3'-phospho-L-histidine + alpha-lactose <-> lactose 6-phosphate + a [protein]-L-histidine  (intracellular)
   Genes: MetaCyc_GHYS_68_MONOMER or MetaCyc_GHYS_71_MONOMER or MetaCyc_GHYS_5810_MONOMER or MetaCyc_GHYS_5812_MONOMER or MetaCyc_GHYS_5837_MONOMER or MetaCyc_GHYS_5839_MONOMER or MetaCyc_GHYS_5840_MONOMER or MetaCyc_GHYS_6013_MONOMER

547. MNXR61950_i, EC 2.7.1.69
   H2O + a [protein]-L-histidine + D-fructofuranose 1-phosphate(2-) <-> keto-D-fructose + 3'-phospho-L-histidine  (intracellular)
   Genes: MetaCyc_GHYS_68_MONOMER or MetaCyc_GHYS_71_MONOMER or MetaCyc_GHYS_5810_MONOMER or MetaCyc_GHYS_5812_MONOMER or MetaCyc_GHYS_5837_MONOMER or MetaCyc_GHYS_5839_MONOMER or MetaCyc_GHYS_5840_MONOMER or MetaCyc_GHYS_6013_MONOMER

548. MNXR37417_i, EC 2.7.1.4
   H(+) + ADP + beta-D-fructofuranose 6-phosphate(2-) <-> keto-D-fructose + ATP  (intracellular)
   Genes: MetaCyc_GHYS_4854_MONOMER

549. MNXR61610_i, EC 2.7.1.69
   sucrose + 3'-phospho-L-histidine <-> a [protein]-L-histidine + sugar phosphate  (intracellular)
   Genes: MetaCyc_GHYS_68_MONOMER or MetaCyc_GHYS_71_MONOMER or MetaCyc_GHYS_5810_MONOMER or MetaCyc_GHYS_5812_MONOMER or MetaCyc_GHYS_5837_MONOMER or MetaCyc_GHYS_5839_MONOMER or MetaCyc_GHYS_5840_MONOMER or MetaCyc_GHYS_6013_MONOMER

550. 2'-Deoxyribonucleoside diphosphate:oxidized-thioredoxin 2'-oxidoreductase, EC 1.17.4.1
   thioredoxin + ribonucleoside diphosphate <-> thioredoxin disulfide + H2O + 2'-deoxyribonucleoside diphosphate  (intracellular)
   Genes: MetaCyc_GHYS_3262_MONOMER or MetaCyc_GHYS_3263_MONOMER

551. MNXR63596_i, EC 1.8.4.11
   thioredoxin + a protein-L-methionine-(S)-S-oxide <-> thioredoxin disulfide + H2O + L-methionine zwitterion  (intracellular)
   Genes: MetaCyc_GHYS_2810_MONOMER

552. O-acetyl-L-homoserine:methanethiol 3-amino-3-carboxypropyltransferase, EC 2.5.1.49, 4.2.99.10
   H(+) + acetate + L-methionine zwitterion <-> methanethiol + O-acetyl-L-homoserine zwitterion  (intracellular)
   Genes: MetaCyc_GHYS_516_MONOMER

553. MNXR62620_i
   2 CO(2) + methanethiol + ethene <-> 4-methylthio-2-oxobutanoate + hydroxyl  (intracellular)

554. MNXR62621_i
   H(+) + Fe(2+) + hydrogen peroxide <-> Fe(3+) + H2O + hydroxyl  (intracellular)

555. MNXR62372_i
   H(+) + 8-oxo-dGTP <-> dGTP(3-) + hydroxyl  (intracellular)

556. MNXR62371_i
   H(+) + 8-oxo-GTP <-> GTP + hydroxyl  (intracellular)

557. MNXR22215_i
   2 Fe(2+) + 2 dioxygen <-> 2 Fe(3+) + 2 superoxide  (intracellular)

558. superoxide:superoxide oxidoreductase, EC 1.15.1.1
   2 H(+) + 2 superoxide <-> hydrogen peroxide + dioxygen  (intracellular)
   Genes: MetaCyc_GHYS_1051_MONOMER or MetaCyc_GHYS_1115_MONOMER or MetaCyc_GHYS_1899_MONOMER or MetaCyc_GHYS_3190_MONOMER

559. MNXR61914_i, EC 1.9.3.1
   2 H2O + 4 ferricytochrome c <-> 4 a reduced c-type cytochrome + dioxygen  (intracellular)
   Genes: MetaCyc_GHYS_470_MONOMER or MetaCyc_GHYS_471_MONOMER or MetaCyc_GHYS_5168_MONOMER or MetaCyc_GHYS_5169_MONOMER or MetaCyc_GHYS_5170_MONOMER or MetaCyc_GHYS_5171_MONOMER

560. MNXR63548_i, EC 1.14.14.9
   H(+) + H2O + (3,4-dihydroxyphenyl)acetate + FAD <-> H(+) + FADH2 + dioxygen + 4-hydroxyphenylacetate  (intracellular)
   Genes: MetaCyc_GHYS_3099_MONOMER

561. RXN-14007
   1-methylthio-xylulose 5-phosphate: C6H11O7PS + 2 H(+) <-> 1-deoxy-D-xylulose 5-phosphate(2-) + methanethiol  (intracellular)

562. R07464
   4-methyl-5-(2-phosphonatooxyethyl)thiazole(2-) <-> C15815 + 1-deoxy-D-xylulose 5-phosphate(2-) + L-tyrosine zwitterion  (intracellular)
   Genes: BBR47_31030

563. R07465
   2-iminoacetate + C15815 + L-tyrosine zwitterion <-> 4-methyl-5-(2-phosphonatooxyethyl)thiazole(2-)  (intracellular)
   Genes: BBR47_31030

564. MNXR61744_i, EC 3.4.11.18
   H2O + a protein with N-terminal methionine <-> L-methionine zwitterion + a peptide  (intracellular)
   Genes: MetaCyc_GHYS_293_MONOMER or MetaCyc_GHYS_4217_MONOMER or MetaCyc_GHYS_5271_MONOMER

565. MNXR61805_i, EC 3.4.24.3, 3.4.24.7
   a peptide <-> a collagen  (intracellular)
   Genes: MetaCyc_GHYS_3920_MONOMER or MetaCyc_GHYS_4449_MONOMER

566. MNXR61742_i, EC 3.4.11.15, 3.4.11.20, 3.4.11.21, 3.4.11.3, 3.4.11.6, 3.4.18.1, 3.4.21.-, 3.4.21.1, 3.4.21.10, 3.4.21.100, 3.4.21.102, 3.4.21.103, 3.4.21.106, 3.4.21.107, 3.4.21.108, 3.4.21.109, 3.4.21.112, 3.4.21.117, 3.4.21.118, 3.4.21.12, 3.4.21.19, 3.4.21.2, 3.4.21.20, 3.4.21.25, 3.4.21.26, 3.4.21.3, 3.4.21.34, 3.4.21.35, 3.4.21.36, 3.4.21.37, 3.4.21.39, 3.4.21.4, 3.4.21.48, 3.4.21.49, 3.4.21.50, 3.4.21.53, 3.4.21.57, 3.4.21.59, 3.4.21.61, 3.4.21.62, 3.4.21.63, 3.4.21.64, 3.4.21.65, 3.4.21.66, 3.4.21.67, 3.4.21.70, 3.4.21.71, 3.4.21.76, 3.4.21.78, 3.4.21.79, 3.4.21.80, 3.4.21.81, 3.4.21.82, 3.4.21.90, 3.4.21.91, 3.4.21.92, 3.4.21.93, 3.4.21.94, 3.4.21.96, 3.4.21.97, 3.4.21.99, 3.4.22.1, 3.4.22.10, 3.4.22.15, 3.4.22.16, 3.4.22.2, 3.4.22.25, 3.4.22.27, 3.4.22.3, 3.4.22.30, 3.4.22.31, 3.4.22.32, 3.4.22.33, 3.4.22.34, 3.4.22.35, 3.4.22.37, 3.4.22.38, 3.4.22.39, 3.4.22.41, 3.4.22.42, 3.4.22.43, 3.4.22.44, 3.4.22.46, 3.4.22.47, 3.4.22.48, 3.4.22.50, 3.4.22.51, 3.4.22.52, 3.4.22.6, 3.4.22.67, 3.4.22.7, 3.4.22.8, 3.4.23.1, 3.4.23.12, 3.4.23.16, 3.4.23.18, 3.4.23.19, 3.4.23.2, 3.4.23.20, 3.4.23.21, 3.4.23.22, 3.4.23.23, 3.4.23.24, 3.4.23.25, 3.4.23.26, 3.4.23.28, 3.4.23.29, 3.4.23.3, 3.4.23.30, 3.4.23.31, 3.4.23.32, 3.4.23.34, 3.4.23.40, 3.4.23.41, 3.4.23.42, 3.4.23.44, 3.4.23.47, 3.4.23.49, 3.4.23.5, 3.4.24.1, 3.4.24.11, 3.4.24.12, 3.4.24.15, 3.4.24.17, 3.4.24.18, 3.4.24.20, 3.4.24.21, 3.4.24.22, 3.4.24.23, 3.4.24.24, 3.4.24.25, 3.4.24.26, 3.4.24.27, 3.4.24.28, 3.4.24.29, 3.4.24.30, 3.4.24.31, 3.4.24.33, 3.4.24.34, 3.4.24.35, 3.4.24.36, 3.4.24.37, 3.4.24.38, 3.4.24.39, 3.4.24.40, 3.4.24.41, 3.4.24.42, 3.4.24.43, 3.4.24.44, 3.4.24.45, 3.4.24.46, 3.4.24.47, 3.4.24.48, 3.4.24.49, 3.4.24.50, 3.4.24.51, 3.4.24.52, 3.4.24.53, 3.4.24.54, 3.4.24.6, 3.4.24.60, 3.4.24.61, 3.4.24.62, 3.4.24.63, 3.4.24.65, 3.4.24.66, 3.4.24.67, 3.4.24.69, 3.4.24.72, 3.4.24.73, 3.4.24.74, 3.4.24.78, 3.4.24.81, 3.4.24.83, 3.4.24.85, 3.4.25.1, 5.3.4.1
   protein polypeptide chain <-> a peptide  (intracellular)
   Genes: MetaCyc_GHYS_2117_MONOMER or MetaCyc_GHYS_2191_MONOMER or MetaCyc_GHYS_2230_MONOMER or MetaCyc_GHYS_2361_MONOMER or MetaCyc_GHYS_1909_MONOMER or MetaCyc_GHYS_1910_MONOMER or MetaCyc_GHYS_2196_MONOMER or MetaCyc_GHYS_5454_MONOMER or MetaCyc_GHYS_3379_MONOMER or MetaCyc_GHYS_491_MONOMER or MetaCyc_GHYS_1907_MONOMER or MetaCyc_GHYS_5421_MONOMER or MetaCyc_GHYS_1441_MONOMER or MetaCyc_GHYS_3620_MONOMER

567. MNXR61809_i, EC 3.4.24.57
   H2O + a O-sialoglycoprotein <-> a peptide  (intracellular)
   Genes: MetaCyc_GHYS_583_MONOMER

568. MNXR61739_i, EC 3.4.11.1, 3.4.11.14, 3.4.11.16, 3.4.11.9, 3.4.16.5, 3.4.17.1, 3.4.17.18, 3.4.17.19
   H2O + a peptide <-> an L-amino acid + a peptide  (intracellular)
   Genes: MetaCyc_GHYS_2126_MONOMER or MetaCyc_GHYS_2336_MONOMER or MetaCyc_GHYS_2436_MONOMER or MetaCyc_GHYS_2967_MONOMER or MetaCyc_GHYS_4725_MONOMER or MetaCyc_GHYS_2993_MONOMER or MetaCyc_GHYS_2427_MONOMER or MetaCyc_GHYS_2790_MONOMER or MetaCyc_GHYS_4907_MONOMER

569. MNXR36926_i, EC 3.4.13.9
   L-proline + an L-amino acid <-> a dipeptide with proline at carboxy terminal + H2O  (intracellular)
   Genes: MetaCyc_GHYS_2126_MONOMER or MetaCyc_GHYS_2336_MONOMER or MetaCyc_GHYS_2436_MONOMER or MetaCyc_GHYS_2967_MONOMER or MetaCyc_GHYS_4725_MONOMER

570. amino-acid racemase, EC 5.1.1.10
   an L-amino acid <-> a D-amino acid  (intracellular)
   Genes: MetaCyc_GHYS_682_MONOMER or MetaCyc_GHYS_3478_MONOMER

571. MNXR61745_i, EC 3.4.11.19
   H2O + a protein with N-terminal D-amino acid <-> a peptide + a D-amino acid  (intracellular)
   Genes: MetaCyc_GHYS_1655_MONOMER or MetaCyc_GHYS_1765_MONOMER or MetaCyc_GHYS_2929_MONOMER or MetaCyc_GHYS_3275_MONOMER

572. MNXR61767_i, EC 3.4.19.3, 3.4.19.6
   H2O + a 5-oxoprolyl-peptide <-> a peptide + 5-oxo-L-prolinate  (intracellular)
   Genes: MetaCyc_GHYS_2780_MONOMER

573. MNXR61786_i, EC 3.4.21.89
   H2O + a peptide with a leader sequence <-> a leader sequence + a peptide  (intracellular)
   Genes: MetaCyc_GHYS_4388_MONOMER or MetaCyc_GHYS_4753_MONOMER or MetaCyc_GHYS_5034_MONOMER or MetaCyc_GHYS_3684_MONOMER or MetaCyc_GHYS_3742_MONOMER or MetaCyc_GHYS_3803_MONOMER

574. MNXR61747_i, EC 3.4.11.5
   L-proline + a peptide <-> a L-prolyl peptide + H2O  (intracellular)
   Genes: MetaCyc_GHYS_4841_MONOMER

575. MNXR61807_i, EC 3.4.24.-, 3.4.24.55, 3.4.24.76, 3.4.24.77
   H2O + protein polypeptide chain <-> a peptide  (intracellular)
   Genes: MetaCyc_GHYS_3379_MONOMER

576. MNXR61783_i, EC 3.4.21.83, 3.4.24.16, 3.4.24.70
   oligopeptide <-> a peptide  (intracellular)
   Genes: MetaCyc_GHYS_3379_MONOMER or MetaCyc_GHYS_2649_MONOMER or MetaCyc_GHYS_6100_MONOMER

577. MNXR61958_i, EC 2.3.2.2
   5-L-glutamyl amino acid + a peptide <-> a (5-L-glutamyl)-L-peptide + an L-amino acid  (intracellular)
   Genes: MetaCyc_GHYS_645_MONOMER or MetaCyc_GHYS_3806_MONOMER or MetaCyc_GHYS_5725_MONOMER

578. MNXR64198_i
   thioredoxin <-> thioredoxin disulfide + 2 e(-)  (intracellular)

579. MNXR2041_i, EC 6.2.1.2, 6.2.1.3
   diphosphate(3-) + AMP + octanoyl-CoA(4-) <-> CoA + ATP + octanoate  (intracellular)
   Genes: MetaCyc_GHYS_2160_MONOMER or MetaCyc_GHYS_2983_MONOMER

580. MNXR20704_i, EC 1.2.1.3
   H2O + octanal + NAD(+) <-> 2 H(+) + NADH(2-) + octanoate  (intracellular)
   Genes: MetaCyc_GHYS_2219_MONOMER or MetaCyc_GHYS_3148_MONOMER or MetaCyc_GHYS_4506_MONOMER or MetaCyc_GHYS_4717_MONOMER or MetaCyc_GHYS_5821_MONOMER or MetaCyc_GHYS_5926_MONOMER or MetaCyc_GHYS_3103_MONOMER or MetaCyc_GHYS_3243_MONOMER or MetaCyc_GHYS_4967_MONOMER or MetaCyc_GHYS_5828_MONOMER

581. RXN66-478
   phytol + NAD(+) <-> phytenal: C20H38O + NADH(2-) + H(+)  (intracellular)
   Genes: MetaCyc_GHYS_1574_MONOMER or MetaCyc_GHYS_4811_MONOMER or MetaCyc_GHYS_4812_MONOMER

582. MNXR21100_i, EC 1.1.1.1
   H(+) + NADH(2-) + 3-methoxy-4-hydroxyphenylglycolaldehyde <-> 3-methoxy-4-hydroxyphenylglycol + NAD(+)  (intracellular)
   Genes: MetaCyc_GHYS_1574_MONOMER or MetaCyc_GHYS_4811_MONOMER or MetaCyc_GHYS_4812_MONOMER

583. Secondary_alcohol:NAD+ oxidoreductase, EC 1.1.1.1, 1.1.1.-
   H(+) + NADH(2-) + ketone <-> a secondary alcohol + NAD(+)  (intracellular)
   Genes: MetaCyc_GHYS_1574_MONOMER or MetaCyc_GHYS_4811_MONOMER or MetaCyc_GHYS_4812_MONOMER

584. MNXR22914_i, EC 1.1.1.1
   H(+) + NADH(2-) + 3-methylthiopropanal <-> 3-methylthiopropanol + NAD(+)  (intracellular)
   Genes: MetaCyc_GHYS_1574_MONOMER or MetaCyc_GHYS_4811_MONOMER or MetaCyc_GHYS_4812_MONOMER

585. RXN-13909
   q-10-formyldihydrofolate: C20H19N7O7 + NADH(2-) + H(+) <-> 10-formyltetrahydrofolate(2-) + NAD(+)  (intracellular)
   Genes: MetaCyc_GHYS_1256_MONOMER

586. MNXR62026_i, EC 2.1.2.9
   (6S)-5,6,7,8-tetrahydrofolate + N-formylmethionyl-tRNA(fMet) <-> 10-formyltetrahydrofolate(2-) + L-methionyl-tRNA(fMet)  (intracellular)
   Genes: MetaCyc_GHYS_3860_MONOMER

587. RXN66-479
   phytenal: C20H38O + NAD(+) + H2O <-> phytenate: C20H37O2 + NADH(2-) + 2 H(+)  (intracellular)
   Genes: MetaCyc_GHYS_3103_MONOMER or MetaCyc_GHYS_3243_MONOMER or MetaCyc_GHYS_4967_MONOMER or MetaCyc_GHYS_5828_MONOMER

588. MNXR62414_i, EC 1.2.1.3
   2 H(+) + NADH(2-) + (2-trans-6-trans)-farnesoate <-> (2E,6E)-farnesal + H2O + NAD(+)  (intracellular)

589. MNXR24001_i, EC 1.2.1.3
   H2O + NAD(+) + 3-dimethylsulfoniopropionaldehyde <-> 2 H(+) + NADH(2-) + S,S-dimethyl-beta-propiothetin  (intracellular)
   Genes: MetaCyc_GHYS_3103_MONOMER or MetaCyc_GHYS_3243_MONOMER or MetaCyc_GHYS_4967_MONOMER or MetaCyc_GHYS_5828_MONOMER

590. MNXR5767_i, EC 1.1.1.-, 1.1.1.41
   H(+) + NADH(2-) + oxalatosuccinate(3-) <-> D-threo-isocitrate(3-) + NAD(+)  (intracellular)
   Genes: MetaCyc_GHYS_5822_MONOMER

591. RXN66-480
   phytenate: C20H37O2 + ATP + CoA <-> phytenoyl-CoA: C41H68N7O17P3S + AMP + diphosphate(3-)  (intracellular)
   Genes: MetaCyc_GHYS_2160_MONOMER or MetaCyc_GHYS_2983_MONOMER or MetaCyc_GHYS_1711_MONOMER or MetaCyc_GHYS_1780_MONOMER or MetaCyc_GHYS_2221_MONOMER or MetaCyc_GHYS_2655_MONOMER or MetaCyc_GHYS_3255_MONOMER

592. MNXR63935_i, EC 2.5.1.75
   Dimethylallyl diphosphate + polynucleotide <-> diphosphate(3-) + a tRNA containing N6-dimethylallyladenosine  (intracellular)
   Genes: MetaCyc_GHYS_3500_MONOMER

593. MNXR63196_i, EC 6.3.4.19
   2 H(+) + diphosphate(3-) + AMP + a [tRNAIle2]-2-lysidine34 <-> a [tRNAIle2]-cytidine34 + ATP + L-lysinium(1+)  (intracellular)
   Genes: MetaCyc_GHYS_153_MONOMER

594. RXN66-483
   a 2-methyl branched 2,3,4-saturated fatty acid: + CoA + ATP <-> a 2-methyl branched 2,3,4-saturated fatty acyl-CoA: + diphosphate(3-) + AMP  (intracellular)
   Genes: MetaCyc_GHYS_2160_MONOMER or MetaCyc_GHYS_2983_MONOMER or MetaCyc_GHYS_1711_MONOMER or MetaCyc_GHYS_1780_MONOMER or MetaCyc_GHYS_2221_MONOMER or MetaCyc_GHYS_2655_MONOMER or MetaCyc_GHYS_3255_MONOMER

595. MNXR14612_i, EC 2.7.7.48, 2.7.7.6
   diphosphate(3-) + RNA <-> RNA + ribonucleoside triphosphate  (intracellular)
   Genes: MetaCyc_GHYS_261_MONOMER or MetaCyc_GHYS_262_MONOMER or MetaCyc_GHYS_298_MONOMER or MetaCyc_GHYS_3864_MONOMER or MetaCyc_GHYS_5666_MONOMER

596. MNXR17217_i, EC 2.7.7.56, 2.7.7.8
   RNA + ribonucleoside diphosphate <-> RNA + phosphate  (intracellular)
   Genes: MetaCyc_GHYS_1903_MONOMER or MetaCyc_GHYS_3556_MONOMER

597. MNXR61660_i, EC 3.1.27.1, 3.1.27.5
   RNA + H2O <-> a 3' phosphooligonucleotide + nucleoside 3'-phosphate  (intracellular)
   Genes: MetaCyc_GHYS_127_MONOMER or MetaCyc_GHYS_521_MONOMER or MetaCyc_GHYS_1957_MONOMER

598. MNXR61669_i, EC 3.1.31.1
   H2O + polynucleotide <-> a 3' phosphooligonucleotide + nucleoside 3'-phosphate  (intracellular)
   Genes: MetaCyc_GHYS_2389_MONOMER or MetaCyc_GHYS_3640_MONOMER

599. Nucleoside-2',3'-cyclic-phosphate 3'-nucleotidohydrolase, EC 3.1.4.16
   H2O + a nucleoside 2',3'-cyclic phosphate <-> H(+) + nucleoside 3'-phosphate  (intracellular)
   Genes: MetaCyc_GHYS_1973_MONOMER or MetaCyc_GHYS_3525_MONOMER or MetaCyc_GHYS_5846_MONOMER

600. NTP:deoxycitidine 5'-phosphotransferase, EC 2.7.1.74
   2 H(+) + dCMP(2-) + ribonucleoside diphosphate <-> ribonucleoside triphosphate + 2'-deoxycytidine  (intracellular)
   Genes: MetaCyc_GHYS_2252_MONOMER

601. NTP phosphohydrolase, EC 3.6.1.15, 3.6.4.13
   H2O + ribonucleoside triphosphate <-> 2 H(+) + ribonucleoside diphosphate + phosphate  (intracellular)
   Genes: MetaCyc_GHYS_3944_MONOMER or MetaCyc_GHYS_1904_MONOMER

602. MNXR38000_i, EC 2.7.7.56
   ribonucleoside diphosphate + an uncharged tRNA <-> a tRNA precursor with a short 3' extension + phosphate  (intracellular)
   Genes: MetaCyc_GHYS_1903_MONOMER

603. MNXR38002_i, EC 3.1.13.5
   a tRNA precursor with a short 3' extension <-> an uncharged tRNA + a nucleoside monophosphate  (intracellular)

604. MNXR24308_i, EC 3.1.26.5
   a tRNA precursor with a 5' extension <-> a single-stranded RNA + an uncharged tRNA  (intracellular)
   Genes: MetaCyc_GHYS_127_MONOMER or MetaCyc_GHYS_521_MONOMER or MetaCyc_GHYS_1957_MONOMER or MetaCyc_GHYS_6120_MONOMER

605. MNXR19665_i, EC 3.1.26.5
   a tRNA precursor with a 5' extension and a short 3' extension <-> a single-stranded RNA + a tRNA precursor with a short 3' extension  (intracellular)
   Genes: MetaCyc_GHYS_127_MONOMER or MetaCyc_GHYS_521_MONOMER or MetaCyc_GHYS_1957_MONOMER or MetaCyc_GHYS_6120_MONOMER

606. MNXR19661_i, EC 3.1.26.12
   RNase E degradation substrate mRNA <-> a single-stranded RNA  (intracellular)
   Genes: MetaCyc_GHYS_127_MONOMER or MetaCyc_GHYS_521_MONOMER or MetaCyc_GHYS_1957_MONOMER

607. MNXR24321_i, EC 3.1.26.12
   RNase E mRNA processing substrate <-> RNase E processing product mRNA + a single-stranded RNA  (intracellular)
   Genes: MetaCyc_GHYS_127_MONOMER or MetaCyc_GHYS_521_MONOMER or MetaCyc_GHYS_1957_MONOMER

608. MNXR24322_i, EC 3.1.26.12
   5S rRNA + 2 a single-stranded RNA <-> 9S rRNA  (intracellular)
   Genes: MetaCyc_GHYS_127_MONOMER or MetaCyc_GHYS_521_MONOMER or MetaCyc_GHYS_1957_MONOMER

609. MNXR24323_i, EC 3.1.26.12
   RNase G degradation substrate mRNA <-> 2 a single-stranded RNA  (intracellular)
   Genes: MetaCyc_GHYS_127_MONOMER or MetaCyc_GHYS_521_MONOMER or MetaCyc_GHYS_1957_MONOMER

610. MNXR19663_i, EC 3.1.26.3
   RNase III mRNA processing substrate <-> RNase III processing product mRNA + 2 a single-stranded RNA  (intracellular)
   Genes: MetaCyc_GHYS_127_MONOMER or MetaCyc_GHYS_521_MONOMER or MetaCyc_GHYS_1957_MONOMER or MetaCyc_GHYS_3753_MONOMER

611. RXN0-7023
   RNase R degradation substrate RNA: + H2O <-> a nucleoside monophosphate + a diribonucleotide:  (intracellular)
   Genes: MetaCyc_GHYS_5388_MONOMER

612. MNXR36846_i, EC 3.1.11.2
   DNA <-> DNA + a nucleoside monophosphate  (intracellular)
   Genes: MetaCyc_GHYS_374_MONOMER

613. 5'-ribonucleotide phosphohydrolase, EC 3.1.3.31, 3.1.3.5
   H2O + a nucleoside monophosphate <-> ribonucleoside + phosphate  (intracellular)
   Genes: MetaCyc_GHYS_1923_MONOMER

614. Nucleotide phosphohydrolase, EC 3.1.3.31
   H2O + a nucleotide <-> ribonucleoside + phosphate  (intracellular)
   Genes: MetaCyc_GHYS_4173_MONOMER or MetaCyc_GHYS_4996_MONOMER

615. MNXR38001_i, EC 3.1.13.5
   a tRNA precursor with a 5' extension and a short 3' extension <-> a tRNA precursor with a 5' extension + a nucleoside monophosphate  (intracellular)

616. MNXR37944_i, EC 3.1.13.1
   a tRNA precursor with a 5' extension and a long 3' trailer <-> a tRNA precursor with a 5' extension + a nucleoside monophosphate  (intracellular)
   Genes: MetaCyc_GHYS_5388_MONOMER

617. MNXR37999_i, EC 2.7.7.56
   ribonucleoside diphosphate + a tRNA precursor with a 5' extension <-> a tRNA precursor with a 5' extension and a short 3' extension + phosphate  (intracellular)
   Genes: MetaCyc_GHYS_1903_MONOMER

618. MNXR24313_i, EC 3.1.26.12
   a polycistronic tRNA precursor <-> a tRNA precursor with a 5' extension and a short 3' extension + a polycistronic tRNA precursor  (intracellular)
   Genes: MetaCyc_GHYS_127_MONOMER or MetaCyc_GHYS_521_MONOMER or MetaCyc_GHYS_1957_MONOMER

619. MNXR37998_i, EC 3.1.13.1
   a tRNA precursor with a 5' extension and a long 3' trailer <-> a tRNA precursor with a 5' extension and a short 3' extension + a nucleoside monophosphate  (intracellular)
   Genes: MetaCyc_GHYS_127_MONOMER or MetaCyc_GHYS_521_MONOMER or MetaCyc_GHYS_1957_MONOMER

620. MNXR36848_i, EC 3.1.13.1
   a nucleoside monophosphate <-> RNase II degradation substrate mRNA  (intracellular)
   Genes: MetaCyc_GHYS_127_MONOMER or MetaCyc_GHYS_521_MONOMER or MetaCyc_GHYS_1957_MONOMER

621. MNXR61655_i, EC 3.1.26.4
   H2O + a RNA-DNA hybrid <-> DNA + a nucleoside monophosphate  (intracellular)
   Genes: MetaCyc_GHYS_1185_MONOMER or MetaCyc_GHYS_3740_MONOMER

622. MNXR61637_i, EC 3.1.11.6
   H2O + single-stranded DNA <-> a single-stranded oligodeoxyribonucleotide + a nucleoside monophosphate  (intracellular)
   Genes: MetaCyc_GHYS_2462_MONOMER or MetaCyc_GHYS_2463_MONOMER

623. MNXR61738_i, EC 3.2.2.21
   DNA + an alkylated nucleobase <-> an alkylated DNA + H2O  (intracellular)
   Genes: MetaCyc_GHYS_386_MONOMER or MetaCyc_GHYS_1022_MONOMER

624. MNXR36914_i, EC 3.2.2.23
   DNA + 2,6-diamino-5-formamido-4-hydroxypyrimidine <-> a DNA containing ring-opened 7-methylguanine + H2O  (intracellular)
   Genes: MetaCyc_GHYS_1518_MONOMER or MetaCyc_GHYS_5706_MONOMER

625. MNXR36856_i, EC 3.1.21.3
   ATP + DNA <-> ADP + a double stranded DNA with 5'-terminal phosphate + phosphate  (intracellular)
   Genes: MetaCyc_GHYS_807_MONOMER

626. Deoxynucleoside triphosphate:DNA deoxynucleotidyltransferase, EC 2.7.7.31, 2.7.7.49, 2.7.7.7
   2'-deoxyribonucleoside triphosphate + DNA <-> diphosphate(3-) + DNA  (intracellular)
   Genes: MetaCyc_GHYS_2_MONOMER or MetaCyc_GHYS_96_MONOMER or MetaCyc_GHYS_110_MONOMER or MetaCyc_GHYS_1489_MONOMER or MetaCyc_GHYS_1517_MONOMER or MetaCyc_GHYS_2095_MONOMER or MetaCyc_GHYS_3569_MONOMER or MetaCyc_GHYS_3833_MONOMER

627. MNXR61647_i, EC 3.1.21.7
   H2O + DNA <-> a 5'-phospho terminated DNA + a 3'-hydroxy terminated DNA  (intracellular)
   Genes: MetaCyc_GHYS_119_MONOMER or MetaCyc_GHYS_1072_MONOMER

628. MNXR2015_i, EC 6.2.1.3
   diphosphate(3-) + AMP + linoleoyl-CoA(4-) <-> CoA + linoleate + ATP  (intracellular)
   Genes: MetaCyc_GHYS_2160_MONOMER or MetaCyc_GHYS_2983_MONOMER or MetaCyc_GHYS_1711_MONOMER or MetaCyc_GHYS_1780_MONOMER or MetaCyc_GHYS_2221_MONOMER or MetaCyc_GHYS_2655_MONOMER or MetaCyc_GHYS_3255_MONOMER

629. MNXR64141_i, EC 6.2.1.-
   diphosphate(3-) + AMP + a 3-methyl-branched 2,3,4-saturated fatty acyl-CoA <-> CoA + ATP + a 3-methyl-branched 2,3,4-saturated fatty acid  (intracellular)
   Genes: MetaCyc_GHYS_2160_MONOMER or MetaCyc_GHYS_2983_MONOMER or MetaCyc_GHYS_1711_MONOMER or MetaCyc_GHYS_1780_MONOMER or MetaCyc_GHYS_2221_MONOMER or MetaCyc_GHYS_2655_MONOMER or MetaCyc_GHYS_3255_MONOMER

630. MNXR22341_i, EC 6.2.1.3
   diphosphate(3-) + AMP + 3-[(3aS,4S,7aS)-7a-methyl-1,5-dioxo-octahydro-1H-inden-4-yl]propanoyl-CoA <-> CoA + ATP + 9,17-dioxo-1,2,3,4,10,19-hexanorandrostan-5-oate  (intracellular)
   Genes: MetaCyc_GHYS_2160_MONOMER or MetaCyc_GHYS_2983_MONOMER or MetaCyc_GHYS_1711_MONOMER or MetaCyc_GHYS_1780_MONOMER or MetaCyc_GHYS_2221_MONOMER or MetaCyc_GHYS_2655_MONOMER or MetaCyc_GHYS_3255_MONOMER